53436.3 (emmamglass/PATHGENN): Peptidoglycan biosynthesis
Organism: Treponema pallidum subsp. endemicum
6 reactions and 8 genes.
The model file names no subsystems; reactions are grouped by the subsystem or pathway that their identifiers have in BiGG, VMH, KEGG or MetaCyc, so a group may be only a fragment of its pathway.
Gene identifiers with a prefix, such as slac:SKTS_14590, appear to be sequence matches in KEGG and can belong to other species.

1. Udp-N-Acetylmuramoyl-L-Alanyl-D-Glutamyl-L-Lysine:Alanyl-D-Alanine Ligase (Adp-Forming), EC 6.3.2.10
   UDP-N-acetylmuramoyl-L-alanyl-D-glutamyl-L-lysine + ATP + Ala-Ala <=> UDP-N-acetylmuramoyl-L-alanyl-D-glutamyl-L-lysyl-D-alanyl-D-alanine + ADP + Phosphate + H+  (cytosol)
   Genes: slac:SKTS_14590 or tpa:TP_0386 or halk:CUU95_12670 or hmo:HM1_1592

2. Undecaprenyl-diphosphate phosphohydrolase, EC 3.6.1.27
   Bactoprenyl diphosphate + H2O => Undecaprenylphosphate + Phosphate + 2 H+  (cytosol)
   Genes: rhr:CKA34_00620 or tmai:FVE67_06405

3. Udpmurac(Oyl-L-Ala-D-Gamma-Glu-L-Lys-D-Ala-D-Ala):Undecaprenyl-Phosphate Phospho-N-Acetylmuramoyl-Pentapeptide-Transferase, EC 2.7.8.13
   UDPMurAc(oyl-L-Ala-D-gamma-Glu-L-Lys-D-Ala-D-Ala) + Undecaprenylphosphate <=> MurAc(oyl-L-Ala-D-gamma-Glu-L-Lys-D-Ala-D-Ala)-diphospho- undecaprenol + UMP  (cytosol)
   Genes: tpa:TP_0345

4. Udp-N-Acetylmuramoyl-L-Alanyl-Gamma-D-Glutamyl-Meso-2,6-Diaminopimeloyl-D-Alanyl-D-Alanine:Undecaprenyl-Phosphate Phospho-N-Acetylmuramoyl-Pentapeptide-Transferase, EC 2.7.8.13
   Undecaprenylphosphate + UDP-N-acetylmuramoyl-L-alanyl-D-glutamyl-6-carboxy-L-lysyl-D-alanyl- D-alanine <=> Undecaprenyl-diphospho-N-acetylmuramoyl-L-alanyl-D-glutamyl-meso-2-6-diaminopimeloyl-D-alanyl-D-alanine + UMP  (cytosol)
   Genes: tpa:TP_0345

5. Udp-N-Acetyl-D-Glucosamine:Undecaprenyl-Diphospho-N-Acetylmuramoyl-L-Alanyl-Gamma-D-Glutamyl-Meso-2,6-Diaminopimeloyl-D-Alanyl-D-Alanine 4-Beta-N-Acetylglucosaminlytransferase, EC 2.4.1.227
   Undecaprenyl-diphospho-N-acetylmuramoyl-L-alanyl-D-glutamyl-meso-2-6-diaminopimeloyl-D-alanyl-D-alanine + UDP-N-acetylglucosamine <=> Undecaprenyl-diphospho-N-acetylmuramoyl--N-acetylglucosamine-L-ala-D-glu-meso-2-6-diaminopimeloyl-D-ala-D-ala + UDP  (cytosol)
   Genes: tpa:TP_0523

6. Udp-N-Acetyl-D-Glucosamine:N-Acetyl-Alpha-D-Muramyl(Oyl-L-Ala-Gamma-D-Glu-L-Lys-D-Ala-D-Ala)-Diphosphoundecaprenol 4-Beta-N-Acetylglucosaminlytransferase, EC 2.4.1.227
   UDP-N-acetylglucosamine + MurAc(oyl-L-Ala-D-gamma-Glu-L-Lys-D-Ala-D-Ala)-diphospho- undecaprenol <=> Undecaprenyl-diphospho-N-acetylmuramoyl-(N-acetylglucosamine)-L-alanyl-gamma-D-glutamyl-L-lysyl-D-alanyl-D-alanine + UDP  (cytosol)
   Genes: tpa:TP_0523